Fatty Acid Metabolism in Acutalibacter muris KB18
Subsystem of EMBL GEMs Acutalibacter muris KB18, a genome-scale metabolic model of Acutalibacter muris KB18. It holds 3 reactions.
The model file names no subsystems; reactions are grouped by the subsystem or pathway that their identifiers have in BiGG, VMH, KEGG or MetaCyc, so a group may be only a fragment of its pathway.

1. Palmitoyl CoA desaturase  n C160CoA   n C161CoA (DESAT16), EC 1.14.19.1
   H+ + NADPH + O2 + Palmitoyl-CoA (n-C16:0CoA) -> 2 H2O + Hexadecenoyl-CoA (n-C16:1CoA) + NADP+  (cytosol)

2. Stearoyl CoA desaturase  n C180CoA   n C181CoA (DESAT18), EC 1.14.19.1
   H+ + NADPH + O2 + Stearoyl-CoA (n-C18:0CoA) -> 2 H2O + NADP+ + Octadecenoyl-CoA (n-C18:1CoA)  (cytosol)

3. FAO10
   ATP + 9 CoA + 7 FAD + 8 H2O + 8 NAD+ + Octadecenoate (n-C18:1) -> 9 Acetyl-CoA + AMP + 7 FADH2 + 8 H+ + 8 NADH + Diphosphate  (cytosol)